De Novo Triacylglycerol Biosynthesis TG(a-25:0/19:0/i-12:0) (PW164800)

Organism: Bos taurus
Category: Metabolic
Propagated by homology from PW039888

Summary:
A triglyceride (TG, triacylglycerol, TAG, or triacylglyceride) is an ester derived from glycerol and three fatty acids. Triglycerides are the main constituents of body fat in humans and other animals, as well as vegetable fat. They are also present in the blood to enable the bidirectional transference of adipose fat and blood glucose from the liver, and are a major component of human skin oils. (Wikipedia) De novo biosynthesis of triglycerides is also known as the phosphatidic acid pathway, and it is mainly associated with the liver and adipose tissue. All membrane-localized enzymes are coloured dark green in the image. First, dihydroxyacetone phosphate (or glycerone phosphate) from glycolysis is used by the cytosolic enzyme glycerol-3-phosphate dehydrogenase [NAD(+)] to synthesize sn-glycerol 3-phosphate. Second, the mitochondrial outer membrane enzyme glycerol-3-phosphate acyltransferase esterifies an acyl-group to the sn-1 position of sn-glycerol 3-phosphate to form 1-acyl-sn-glycerol 3-phosphate (lysophosphatidic acid or LPA). The next three steps are localized to the endoplasmic reticulum membrane. The enzyme 1-acyl-sn-glycerol-3-phosphate acyltransferase converts LPA into phosphatidic acid (1,2-diacyl-sn-glycerol 3-phosphate) by esterifying an acyl-group to the sn-2 position of the glycerol backbone. Next, magnesium-dependent phosphatidate phosphatase catalyzes the conversion of phosphatidic acid into diacylglycerol. Last, the enzyme diacylglycerol O-acyltransferase synthesizes triacylglycerol from diacylglycerol and a fatty acyl-CoA.

Proteins:
Glycerol-3-phosphate dehydrogenase [NAD(+)], cytoplasmic (GPD1, Q5EA88)

Metabolites:
Anteisopentacosanoyl-CoA; Coenzyme A; DG(a-25:0/19:0/0:0); Dihydroxyacetone phosphate; Glycerol 3-phosphate; Hydrogen Ion; Isododecanoyl-CoA; LysoPA(a-25:0/0:0); NAD; NADH; Nonadecanoyl-CoA; PA(a-25:0/19:0); Phosphate; TG(a-25:0/19:0/i-12:0); Water

Reactions among these elements:
1. Dihydroxyacetone phosphate + NADH => Glycerol 3-phosphate + NAD; catalysed by Glycerol-3-phosphate dehydrogenase [NAD(+)], cytoplasmic (GPD1)
2. Anteisopentacosanoyl-CoA + Glycerol 3-phosphate => Coenzyme A + LysoPA(a-25:0/0:0); catalysed by Glycerol-3-phosphate acyltransferase (GNPAT)
3. LysoPA(a-25:0/0:0) + Nonadecanoyl-CoA => Coenzyme A + PA(a-25:0/19:0); catalysed by 1-Acyl-sn-glycerol-3-phosphate acyltransferase
4. PA(a-25:0/19:0) + Water => DG(a-25:0/19:0/0:0) + Phosphate; catalysed by Phosphatidate phosphatase
5. DG(a-25:0/19:0/0:0) + Isododecanoyl-CoA => TG(a-25:0/19:0/i-12:0) + Coenzyme A; catalysed by Diacylglycerol O-acyltransferase